One subsystem of Path2Models BMID000000140615, a genome-scale metabolic model of Nitrosospira multiformis (strain ATCC 25196 / NCIMB 11849): 4 reactions and 2 genes.
The model assigns no subsystems; reactions are grouped by the KEGG pathway of their KEGG reaction, so a group may be only a fragment of its pathway. Arrows are two-way because the pipeline did not curate directions.

1. 4-Methylbenzyl alcohol:NAD+ oxidoreductase, EC 1.1.1.90
   H(+) + NADH(2-) + p-tolualdehyde <-> 4-methylbenzyl alcohol + NAD(+)  (intracellular)
   Genes: Nmul_A1473

2. R05347, EC 1.1.1.90
   H(+) + NADH(2-) + m-tolualdehyde <-> 3-methylbenzyl alcohol + NAD(+)  (intracellular)
   Genes: Nmul_A1473

3. R05348, EC 1.1.1.90
   H(+) + NADH(2-) + o-tolualdehyde <-> 2-Methylbenzyl alcohol + NAD(+)  (intracellular)
   Genes: Nmul_A1473

4. 2-Hydroxy-5-methyl-cis,cis-muconate 2-Oxo-5-methyl-cis-muconate isomerase, EC 5.3.2.-
   2-Hydroxy-5-methyl-cis,cis-muconate <-> 5-methyl-2-oxo-3-hexene-1,6-dioate  (intracellular)
   Genes: Nmul_A1270

Genes: Nmul_A1473, Nmul_A1270

Subsystem: Xylene degradation